Terpenoid backbone biosynthesis in Yarrowia lipolytica
Subsystem of Genome-scale model of Yarrowia lipolytica W29 (yhong075-sketch/iyali26_gem), a genome-scale metabolic model of Yarrowia lipolytica. It holds 34 reactions and 9 genes.

- farnesyl diphosphate + isopentenyl diphosphate + 3 H+_p+1 => diphosphate + geranylgeranyl diphosphate in the lipid particle. cis-prenyltransferase step 01 (EC 2.5.1.29, 2.5.1.-), encoded by YALI1_C26036g or YALI1_D21543g.
- isopentenyl diphosphate + geranylgeranyl diphosphate => diphosphate + pentaprenyl diphosphate in the lipid particle. cis-prenyltransferase step 02 (EC 2.5.1.81, 2.5.1.-), encoded by YALI1_C26036g or YALI1_D21543g.
- isopentenyl diphosphate + pentaprenyl diphosphate => diphosphate + hexaprenyl diphosphate in the lipid particle. cis-prenyltransferase step 03 (EC 2.5.1.-), encoded by YALI1_C26036g or YALI1_D21543g.
- isopentenyl diphosphate + hexaprenyl diphosphate => diphosphate + heptaprenyl diphosphate in the lipid particle. cis-prenyltransferase step 04 (EC 2.5.1.-), encoded by YALI1_C26036g or YALI1_D21543g.
- isopentenyl diphosphate + heptaprenyl diphosphate => diphosphate + octaprenyl diphosphate in the lipid particle. cis-prenyltransferase step 05 (EC 2.5.1.-), encoded by YALI1_C26036g or YALI1_D21543g.
- isopentenyl diphosphate + octaprenyl diphosphate => diphosphate + nonaprenyl diphosphate in the lipid particle. cis-prenyltransferase step 06 (EC 2.5.1.85, 2.5.1.-), encoded by YALI1_C26036g or YALI1_D21543g.
- isopentenyl diphosphate + nonaprenyl diphosphate => diphosphate + decaprenyl diphosphate in the lipid particle. cis-prenyltransferase step 07 (EC 2.5.1.-), encoded by YALI1_C26036g or YALI1_D21543g.
- isopentenyl diphosphate + decaprenyl diphosphate => diphosphate + undecaprenyl diphosphate in the lipid particle. cis-prenyltransferase step 08 (EC 2.5.1.87, 2.5.1.-), encoded by YALI1_C26036g or YALI1_D21543g.
- isopentenyl diphosphate + undecaprenyl diphosphate => diphosphate + dodecaprenyl diphosphate in the lipid particle. cis-prenyltransferase step 09 (EC 2.5.1.87, 2.5.1.-), encoded by YALI1_C26036g or YALI1_D21543g.
- isopentenyl diphosphate + dodecaprenyl diphosphate => diphosphate + tridecaprenyl diphosphate in the lipid particle. cis-prenyltransferase step 10 (EC 2.5.1.87, 2.5.1.-), encoded by YALI1_C26036g or YALI1_D21543g.
- isopentenyl diphosphate + tridecaprenyl diphosphate => diphosphate + tetradecaprenyl diphosphate in the lipid particle. cis-prenyltransferase step 11 (EC 2.5.1.87, 2.5.1.-), encoded by YALI1_C26036g or YALI1_D21543g.
- isopentenyl diphosphate + tetradecaprenyl diphosphate => diphosphate + pentadecaprenyl diphosphate in the lipid particle. cis-prenyltransferase step 12 (EC 2.5.1.87, 2.5.1.-), encoded by YALI1_C26036g or YALI1_D21543g.
- isopentenyl diphosphate + pentadecaprenyl diphosphate => diphosphate + hexadecaprenyl diphosphate in the lipid particle. cis-prenyltransferase step 13 (EC 2.5.1.87, 2.5.1.-), encoded by YALI1_C26036g or YALI1_D21543g.
- isopentenyl diphosphate + hexadecaprenyl diphosphate <=> diphosphate + heptadecaprenyl diphosphate in the lipid particle. cis-prenyltransferase step 14 (EC 2.5.1.87, 2.5.1.-), encoded by YALI1_C26036g or YALI1_D21543g.
- isopentenyl diphosphate + heptadecaprenyl diphosphate <=> diphosphate + octadecaprenyl diphosphate in the lipid particle. cis-prenyltransferase step 15 (EC 2.5.1.87, 2.5.1.-), encoded by YALI1_C26036g or YALI1_D21543g.
- isopentenyl diphosphate + octadecaprenyl diphosphate => diphosphate + nonadecaprenyl diphosphate in the lipid particle. cis-prenyltransferase step 16 (EC 2.5.1.87, 2.5.1.-), encoded by YALI1_C26036g or YALI1_D21543g.
- isopentenyl diphosphate + nonadecaprenyl diphosphate => diphosphate + icosaprenyl diphosphate in the lipid particle. cis-prenyltransferase step 17 (EC 2.5.1.87, 2.5.1.-), encoded by YALI1_C26036g or YALI1_D21543g.
- isopentenyl diphosphate + icosaprenyl diphosphate => diphosphate + henicosaprenyl diphosphate in the lipid particle. cis-prenyltransferase step 18 (EC 2.5.1.87, 2.5.1.-), encoded by YALI1_C26036g or YALI1_D21543g.
- isopentenyl diphosphate + henicosaprenyl diphosphate => diphosphate + docosaprenyl diphosphate in the lipid particle. cis-prenyltransferase step 19 (EC 2.5.1.87, 2.5.1.-), encoded by YALI1_C26036g or YALI1_D21543g.
- isopentenyl diphosphate + prenyl diphosphate + 3 H+_p+1 => diphosphate + geranyl diphosphate in the cytoplasm. dimethylallyltranstransferase (EC 2.5.1.1, 2.5.1.10), encoded by YALI1_E06759g.
- isopentenyl diphosphate + geranyl diphosphate => diphosphate + farnesyl diphosphate + 3 H+_p+1 in the cytoplasm. geranyltranstransferase (EC 2.5.1.10, 2.5.1.1), encoded by YALI1_E06759g.
- isopentenyl diphosphate + farnesyl diphosphate + 3 H+_p+1 => diphosphate + geranylgeranyl diphosphate in the cytoplasm. farnesyltranstransferase (EC 2.5.1.29), encoded by YALI1_D21022g.
- isopentenyl diphosphate + geranylgeranyl diphosphate => diphosphate + pentaprenyl diphosphate in the cytoplasm. geranylgeranyltranstransferase (EC 2.5.1.-, 2.5.1.81), no gene assigned.
- 2 H+_p+1 + 2 NADPH + 3-hydroxy-3-methylglutaryl-CoA => 2 NADP(+)_C21H28N7O17P3 + CoA + (R)-mevalonate in the cytoplasm. hydroxymethylglutaryl CoA reductase (EC 1.1.1.34), encoded by YALI1_E05731g.
- ATP + (R)-mevalonate => ADP + (R)-5-phosphomevalonic acid in the cytoplasm. mevalonate kinase (atp) (EC 2.7.1.36), encoded by YALI1_B21004g.
- ATP + (R)-5-phosphomevalonic acid => ADP + (R)-5-diphosphomevalonic acid in the cytoplasm. phosphomevalonate kinase (EC 2.7.4.2), encoded by COBRAProtein569.
- ATP + (R)-5-diphosphomevalonic acid => phosphate + CO2 + ADP + isopentenyl diphosphate in the cytoplasm. mevalonate pyrophoshate decarboxylase (EC 4.1.1.33), encoded by YALI1_F08363g.
- isopentenyl diphosphate <=> prenyl diphosphate + 3 H+_p+1 in the cytoplasm. isopentenyl-diphosphate D-isomerase (EC 5.3.3.2), encoded by YALI1_F06018g.
- 2 H+_p+1 + isopentenyl diphosphate + trans,trans-Farnesyl diphosphate => diphosphate + Dehydrodolichol diphosphate in the cytoplasm. (2E,6E)-farnesyl-diphosphate:isopentenyl-diphosphate cistransferase (adding 10-55 isopentenyl units) (EC 2.5.1.-), encoded by YALI1_C26036g or YALI1_D21543g.
- 6.5 oxygen + Dehydrodolichol diphosphate => 3 H2O + 5 CO2 + Dolichyl diphosphate in the cytoplasm. NO NAME, no gene assigned.
- isopentenyl diphosphate + geranyl diphosphate => diphosphate + trans,trans-Farnesyl diphosphate in the cytoplasm. Geranyl-diphosphate:isopentenyl-diphosphate geranyltrans-transferase (EC 2.5.1.1, 2.5.1.10), encoded by YALI1_D21022g or YALI1_E06759g.
- CTP + (R)-mevalonate => CDP + (R)-5-phosphomevalonic acid in the cytoplasm. mevalonate kinase (ctp) (EC 2.7.1.36), encoded by YALI1_B21004g.
- GTP + (R)-mevalonate => GDP + (R)-5-phosphomevalonic acid in the cytoplasm. mevalonate kinase (gtp) (EC 2.7.1.36), encoded by YALI1_B21004g.
- UTP + (R)-mevalonate => UDP + (R)-5-phosphomevalonic acid in the cytoplasm. mevalonate kinase (UTP) (EC 2.7.1.36), encoded by YALI1_B21004g.

Genes: YALI1_C26036g, YALI1_D21543g, YALI1_E06759g, YALI1_D21022g, YALI1_E05731g, YALI1_F06018g, YALI1_B21004g, YALI1_F08363g, COBRAProtein569